One subsystem of Gut microbiome atlas model msp_0630, a genome-scale metabolic model of [Eubacterium] sp. CAG:161 (metagenomic species pangenome msp_0630): 6 reactions.
The model file names no subsystems; reactions are grouped by the subsystem or pathway that their identifiers have in BiGG, VMH, KEGG or MetaCyc, so a group may be only a fragment of its pathway.

1. UDPglucose:NAD+ oxidoreductase, EC 1.1.1.22
   H2O + 2 NAD + UDP-glucose -> 2 NADH + 3 H+ + UDPglucuronate  (cytosol)

2. D-xylose:NADP+ 1-oxidoreductase, EC 1.1.1.179
   NADP + Xylose <-> NADPH + H+ + D-Xylonolactone  (cytosol)

3. D-Altronate hydro-lyase, EC 4.2.1.7
   D-Altronate -> H2O + 2-keto-3-deoxygluconate  (cytosol)

4. L-Arabitol:NAD+ 1-oxidoreductase, EC 1.1.1.21
   NADH + H+ + L-Arabinose -> NAD + L-Lyxitol  (cytosol)

5. L-Arabitol:NADP+ 1-oxidoreductase, EC 1.1.1.21
   NADPH + H+ + L-Arabinose -> NADP + L-Lyxitol  (cytosol)

6. rxn05122, EC 3.2.1.67
   H2O + Digalacturonate -> 2 D-Galacturonate  (cytosol)

Subsystem: Pentose and glucuronate interconversions